A KEGG organism pathway
Organism: Arthrobacter sp. PAMC 25486 (Prokaryotes > Bacteria > Actinomycetota > Arthrobacter)
Derived from the reference map by orthology, which does not show that the pathway is active here.

Reactions:
UDP-glucose => UDP-glucuronate. UDP-glucose + H2O + 2 NAD+ <=> UDP-glucuronate + 2 NADH + 2 H+ (R00286, EC 1.1.1.22). Catalysed by UDPglucose 6-dehydrogenase: ART_1059.
L-Ribulose 5-phosphate <=> D-Xylulose 5-phosphate (R05850, EC 5.1.3.4). Catalysed by L-ribulose-5-phosphate 4-epimerase: ART_1992.
L-Galactose => L-Galactono-1,4-lactone. L-Galactose + NAD+ <=> L-Galactono-1,4-lactone + NADH + H+ (R07675, EC 1.1.1.122). Catalysed by D-threo-aldose 1-dehydrogenase: ART_3287.
D-Glucuronolactone <=> D-Glucarate. D-Glucuronolactone + NAD+ + 2 H2O <=> D-Glucarate + NADH + H+ (R02957, EC 1.2.1.3). Catalysed by aldehyde dehydrogenase (NAD+): ART_1021, ART_3676.
2,5-Dioxopentanoate <=> 2-Oxoglutarate. 2,5-Dioxopentanoate + NADP+ + H2O <=> 2-Oxoglutarate + NADPH + H+ (R00264, EC 1.2.1.3). Catalysed by aldehyde dehydrogenase (NAD+): ART_1021, ART_3676.

Name of this pathway: Ascorbate and aldarate metabolism - Arthrobacter sp. PAMC 25486
KEGG pathway arm00053
Class: Metabolism > Carbohydrate metabolism
